Cardiolipin Biosynthesis CL(22:6(4Z,7Z,10Z,13Z,16Z,19Z)/20:4(5Z,8Z,11Z,14Z)/22:5(4Z,7Z,10Z,13Z,16Z)/18:4(6Z,9Z,12Z,15Z)) (SMP0337258)

Organism: Mus musculus
Category: Metabolite Pathway / Metabolic

Description
Cardiolipin (CL) is an important component of the inner mitochondrial membrane where it constitutes about 20% of the total lipid composition. It is essential for the optimal function of numerous enzymes that are involved in mitochondrial energy metabolism (Wikipedia). Cardiolipin biosynthesis occurs mainly in the mitochondria, but there also exists an alternative synthesis route for CDP-diacylglycerol that takes place in the endoplasmic reticulum. This second route may supplement this pathway. All membrane-localized enzymes are coloured dark green in the image. First, dihydroxyacetone phosphate (or glycerone phosphate) from glycolysis is used by the cytosolic enzyme glycerol-3-phosphate dehydrogenase [NAD(+)] to synthesize sn-glycerol 3-phosphate. Second, the mitochondrial outer membrane enzyme glycerol-3-phosphate acyltransferase esterifies an acyl-group to the sn-1 position of sn-glycerol 3-phosphate to form 1-acyl-sn-glycerol 3-phosphate (lysophosphatidic acid or LPA). Third, the enzyme 1-acyl-sn-glycerol-3-phosphate acyltransferase converts LPA into phosphatidic acid (PA or 1,2-diacyl-sn-glycerol 3-phosphate) by esterifying an acyl-group to the sn-2 position of the glycerol backbone. PA is then transferred to the inner mitochondrial membrane to continue cardiolipin synthesis. Fourth, magnesium-dependent phosphatidate cytidylyltransferase catalyzes the conversion of PA into CDP-diacylglycerol. Fifth, CDP-diacylglycerol--glycerol-3-phosphate 3-phosphatidyltransferase synthesizes phosphatidylglycerophosphate (PGP). Sixth, phosphatidylglycerophosphatase and protein-tyrosine phosphatase dephosphorylates PGP to form phosphatidylglycerol (PG). Last, cardiolipin synthase catalyzes the synthesis of cardiolipin by transferring a phosphatidyl group from a second CDP-diacylglycerol to PG. It requires a divalent metal cation cofactor.

Reactions among these elements
1. Dihydroxyacetone phosphate + NADH => Glycerol 3-phosphate + NAD; catalyst: Glycerol-3-phosphate dehydrogenase [NAD(+)], cytoplasmic (Gpd1)
2. Docosahexaenoyl-CoA + Glycerol 3-phosphate => Coenzyme A + LysoPA(22:6(4Z,7Z,10Z,13Z,16Z,19Z)/0:0); catalyst: Glycerol-3-phosphate acyltransferase (Gpam)
3. LysoPA(22:6(4Z,7Z,10Z,13Z,16Z,19Z)/0:0) + Arachidonyl-CoA => PA(22:6(4Z,7Z,10Z,13Z,16Z,19Z)/20:4(5Z,8Z,11Z,14Z)) + Coenzyme A; catalyst: 1-Acyl-sn-glycerol-3-phosphate acyltransferase epsilon (Agpat5)
4. Cytidine triphosphate + PA(22:6(4Z,7Z,10Z,13Z,16Z,19Z)/20:4(5Z,8Z,11Z,14Z)) => Pyrophosphate + CDP-DG(22:6(4Z,7Z,10Z,13Z,16Z,19Z)/20:4(5Z,8Z,11Z,14Z)); catalyst: Phosphatidate cytidylyltransferase 2 (Cds2)
5. CDP-DG(22:6(4Z,7Z,10Z,13Z,16Z,19Z)/20:4(5Z,8Z,11Z,14Z)) + Glycerol 3-phosphate => PGP(22:6(4Z,7Z,10Z,13Z,16Z,19Z)/20:4(5Z,8Z,11Z,14Z)) + Cytidine monophosphate; catalyst: CDP-diacylglycerol--glycerol-3-phosphate 3-phosphatidyltransferase, mitochondrial (Pgs1)

Proteins
Glycerol-3-phosphate dehydrogenase [NAD(+)], cytoplasmic (Gpd1, P13707); Glycerol-3-phosphate dehydrogenase [NAD(+)], cytoplasmic (Gpd1, Q5DTS5); 1-Acyl-sn-glycerol-3-phosphate acyltransferase epsilon (Agpat5, Q9D1E8); 1-acyl-sn-glycerol-3-phosphate acyltransferase epsilon (Agpat5, Q8CGN6); Phosphatidate cytidylyltransferase 2 (Cds2, Q99L43); Phosphatidate cytidylyltransferase 2 (Cds2, Q6NSU1); CDP-diacylglycerol--glycerol-3-phosphate 3-phosphatidyltransferase, mitochondrial (Pgs1, Q8BHF7); CDP-diacylglycerol--glycerol-3-phosphate 3-phosphatidyltransferase, mitochondrial (Pgs1, Q8R4R7); Phosphatidylglycerophosphatase and protein-tyrosine phosphatase 1 (Ptpmt1, Q66GT5); Phosphatidylglycerophosphatase and protein-tyrosine phosphatase 1 (Ptpmt1, Q9D622); Glycerol-3-phosphate acyltransferase; Cardiolipin synthase

Genes in the diagram
Gpam, Crls1

Metabolites
Arachidonyl-CoA; CDP-DG(22:6(4Z,7Z,10Z,13Z,16Z,19Z)/20:4(5Z,8Z,11Z,14Z)); Coenzyme A; Cytidine monophosphate; Cytidine triphosphate; Dihydroxyacetone phosphate; Docosahexaenoyl-CoA; Glycerol 3-phosphate; Hydrogen Ion; LysoPA(22:6(4Z,7Z,10Z,13Z,16Z,19Z)/0:0); NAD; NADH; PA(22:6(4Z,7Z,10Z,13Z,16Z,19Z)/20:4(5Z,8Z,11Z,14Z)); PG(16:0/16:0); PGP(22:6(4Z,7Z,10Z,13Z,16Z,19Z)/20:4(5Z,8Z,11Z,14Z)); Phosphate; Pyrophosphate; Water

References
PMID 3027100, PMID 3755721, PMID 3015943, PMID 1721057, PMID 16682971, PMID 16141072